ATP-driven transport in Leuconostoc citreum KM20
Subsystem of EMBL GEMs Leuconostoc citreum KM20, a genome-scale metabolic model of Leuconostoc citreum KM20. It holds 3 reactions and 9 genes.
The model file names no subsystems; reactions are grouped by the subsystem or pathway that their identifiers have in BiGG, VMH, KEGG or MetaCyc, so a group may be only a fragment of its pathway.

1. L-arginine transport via ABC system (ARGabc), EC 3.6.3.21
   ATP [cytosol] + H2O [cytosol] + L-Arginine [extracellular space] => ADP [cytosol] + L-Arginine [cytosol] + H+ [cytosol] + Phosphate [cytosol]
   Genes: FGL72_RS06680 [WP_004900167_1] and FGL72_RS01560 [WP_004901980_1] and WP_004904938.1

2. L-lysine transport via ABC system (LYSabc), EC 3.6.3.21
   ATP [cytosol] + H2O [cytosol] + L-Lysine [extracellular space] => ADP [cytosol] + H+ [cytosol] + L-Lysine [cytosol] + Phosphate [cytosol]
   Genes: WP_004909240.1

3. L-threonine transport via ABC system (THRabc)
   ATP [cytosol] + H2O [cytosol] + L-Threonine [extracellular space] => ADP [cytosol] + H+ [cytosol] + Phosphate [cytosol] + L-Threonine [cytosol]
   Genes: FGL72_RS05655 [WP_004900420_1] and WP_004904241.1 and WP_004908088.1 and WP_004908090.1 and WP_004908092.1